ecoli-GEM (hongzhonglu/AlphaGEM): Folate Metabolism
Organism: Escherichia coli str. K-12 substr. MG1655
9 reactions and 10 genes.
The model file names no subsystems; reactions are grouped by the subsystem or pathway that their identifiers have in BiGG, VMH, KEGG or MetaCyc, so a group may be only a fragment of its pathway.

1. Glycolaldehyde dehydrogenase (GCALDD), EC 1.2.1.21
   H2O + Glycolaldehyde + NAD+ => 2 H+ + Glycolate + NADH  (cytoplasm)
   Genes: aldA [b1415]

2. formyltetrahydrofolate deformylase (FTHFD), EC 3.5.1.10
   10-Formyltetrahydrofolate + H2O => Formate + H+ + 5,6,7,8-Tetrahydrofolate  (cytoplasm)
   Genes: purU [b1232]

3. formate-tetrahydrofolate ligase (FTHFLi), EC 6.3.4.3
   Formate + ATP + 5,6,7,8-Tetrahydrofolate => 10-Formyltetrahydrofolate + Phosphate + ADP  (cytoplasm)

4. methenyltetrahydrofolate cyclohydrolase (MTHFC), EC 1.5.1.15, 3.5.4.9
   H2O + 5,10-Methenyltetrahydrofolate <=> 10-Formyltetrahydrofolate + H+  (cytoplasm)
   Genes: folD [b0529]

5. Glycine Cleavage System (GLYCL), EC 1.4.4.2, 1.8.1.4, 2.1.2.10
   Glycine + 5,6,7,8-Tetrahydrofolate + NAD+ => 5,10-Methylenetetrahydrofolate + CO2 + Ammonium + NADH  (cytoplasm)
   Genes: gcvH [b2904] and gcvP [b2903] and lpd [b0116] and gcvT [b2905]

6. 5,10-methylenetetrahydrofolate reductase (NADH) (rhea_19821_c)
   5,10-Methylenetetrahydrofolate + 2 H+ + NADH => 5-Methyltetrahydrofolate + NAD+  (cytoplasm)
   Genes: metF [b3941]

7. methylenetetrahydrofolate dehydrogenase (NADP) (MTHFD), EC 1.5.1.5
   5,10-Methylenetetrahydrofolate + NADP+ <=> 5,10-Methenyltetrahydrofolate + NADPH  (cytoplasm)
   Genes: folD [b0529]

8. Tetrahydrofolate aminomethyltransferase (rhea_34767_c)
   H2O + 5,10-Methenyltetrahydrofolate => H+ + 5-Formyltetrahydrofolate  (cytoplasm)
   Genes: glyA [b2551]

9. Aminomethyltransferase (FOMETRi), EC 2.1.2.10
   H+ + 5-Formyltetrahydrofolate => H2O + 5,10-Methenyltetrahydrofolate  (cytoplasm)
   Genes: fau [b2912]